Glycolysis / Gluconeogenesis - Chlamydia trachomatis L2b/Canada1
KEGG pathway ctlc00010
Organism: Chlamydia trachomatis L2b/Canada1 (Prokaryotes > Bacteria > Chlamydiota > Chlamydia)
Genes are placed on KEGG's reference pathway by orthology. The organism may not use every step.
Class: Metabolism > Carbohydrate metabolism

Glycolysis, core module involving three-carbon compounds (module M00002, complete in this genome)
1) Glycerone phosphate <=> D-Glyceraldehyde 3-phosphate. D-Glyceraldehyde 3-phosphate <=> Glycerone phosphate (R01015, EC 5.3.1.1). Catalysed by triosephosphate isomerase (TIM): L2BCAN1_00339.
2) D-Glyceraldehyde 3-phosphate <=> 3-Phospho-D-glyceroyl phosphate. D-Glyceraldehyde 3-phosphate + Orthophosphate + NAD+ <=> 3-Phospho-D-glyceroyl phosphate + NADH + H+ (R01061, EC 1.2.1.12). Catalysed by glyceraldehyde 3-phosphate dehydrogenase (phosphorylating): L2BCAN1_00532.
3) 3-Phospho-D-glyceroyl phosphate <=> 3-Phospho-D-glycerate. ATP + 3-Phospho-D-glycerate <=> ADP + 3-Phospho-D-glyceroyl phosphate (R01512, EC 2.7.2.3). Catalysed by phosphoglycerate kinase: L2BCAN1_00734.
4) 3-Phospho-D-glycerate <=> 2-Phospho-D-glycerate. 2-Phospho-D-glycerate <=> 3-Phospho-D-glycerate (R01518, EC 5.4.2.11). Catalysed by 2,3-bisphosphoglycerate-dependent phosphoglycerate mutase: L2BCAN1_00764.
5) 2-Phospho-D-glycerate <=> Phosphoenolpyruvate. 2-Phospho-D-glycerate <=> Phosphoenolpyruvate + H2O (R00658, EC 4.2.1.11). Catalysed by enolase 1/2/3: L2BCAN1_00615.
6) Phosphoenolpyruvate => Pyruvate. ATP + Pyruvate <=> ADP + Phosphoenolpyruvate (R00200, EC 2.7.1.40). Catalysed by pyruvate kinase: L2BCAN1_00344.

Pyruvate oxidation, pyruvate => acetyl-CoA (module M00307, complete in this genome)
1) Pyruvate + Thiamin diphosphate => 2-(alpha-Hydroxyethyl)thiamine diphosphate. Pyruvate + Thiamin diphosphate <=> 2-(alpha-Hydroxyethyl)thiamine diphosphate + CO2 (R00014, EC 1.2.4.1). Catalysed by pyruvate dehydrogenase E1 component subunit alpha: L2BCAN1_00252; pyruvate dehydrogenase E1 component subunit beta: L2BCAN1_00253.
2) 2-(alpha-Hydroxyethyl)thiamine diphosphate + Enzyme N6-(lipoyl)lysine <=> [Dihydrolipoyllysine-residue acetyltransferase] S-acetyldihydrolipoyllysine + Thiamin diphosphate (R03270, EC 1.2.4.1). Catalysed by pyruvate dehydrogenase E1 component subunit alpha: L2BCAN1_00252; pyruvate dehydrogenase E1 component subunit beta: L2BCAN1_00253.
3) [Dihydrolipoyllysine-residue acetyltransferase] S-acetyldihydrolipoyllysine <=> Acetyl-CoA + Enzyme N6-(dihydrolipoyl)lysine. Acetyl-CoA + Enzyme N6-(dihydrolipoyl)lysine <=> CoA + [Dihydrolipoyllysine-residue acetyltransferase] S-acetyldihydrolipoyllysine (R02569, EC 2.3.1.12). Catalysed by pyruvate dehydrogenase E2 component (dihydrolipoyllysine-residue acetyltransferase): L2BCAN1_00254.
- Alternative to steps 1-3: Pyruvate => Acetyl-CoA. Pyruvate + CoA + NAD+ <=> Acetyl-CoA + CO2 + NADH + H+ (R00209, EC 1.2.1.104). Catalysed by pyruvate dehydrogenase E1 component subunit alpha: L2BCAN1_00252; pyruvate dehydrogenase E1 component subunit beta: L2BCAN1_00253; dihydrolipoyl dehydrogenase: L2BCAN1_00585; pyruvate dehydrogenase E2 component (dihydrolipoyllysine-residue acetyltransferase): L2BCAN1_00254.
4) Enzyme N6-(dihydrolipoyl)lysine <=> Enzyme N6-(lipoyl)lysine. Enzyme N6-(dihydrolipoyl)lysine + NAD+ <=> Enzyme N6-(lipoyl)lysine + NADH + H+ (R07618, EC 1.8.1.4). Catalysed by dihydrolipoyl dehydrogenase: L2BCAN1_00585.

Glycolysis (Embden-Meyerhof pathway), glucose => pyruvate (module M00001, partly present)
1) alpha-D-Glucose => alpha-D-Glucose 6-phosphate. Reaction R01786 or R02189 or R09085. No gene is listed for this step.
2) alpha-D-Glucose 6-phosphate <=> D-Fructose 6-phosphate (R13199, EC 5.3.1.9). Catalysed by glucose-6-phosphate isomerase: L2BCAN1_00393.
3) D-Fructose 6-phosphate => D-Fructose 1,6-bisphosphate. ATP + D-Fructose 6-phosphate <=> ADP + D-Fructose 1,6-bisphosphate (R00756, EC 2.7.1.11). Catalysed by 6-phosphofructokinase 1: L2BCAN1_00208.
4) D-Fructose 1,6-bisphosphate <=> Glycerone phosphate + D-Glyceraldehyde 3-phosphate (R01068, EC 4.1.2.13). Catalysed by fructose-bisphosphate aldolase, class I: L2BCAN1_00220.
5) Glycerone phosphate <=> D-Glyceraldehyde 3-phosphate. Reaction R01015 (L2BCAN1_00339), as in step 1 of module M00002.
6) D-Glyceraldehyde 3-phosphate <=> 3-Phospho-D-glyceroyl phosphate. Reaction R01061 (L2BCAN1_00532), as in step 2 of module M00002.
7) 3-Phospho-D-glyceroyl phosphate <=> 3-Phospho-D-glycerate. Reaction R01512 (L2BCAN1_00734), as in step 3 of module M00002.
8) 3-Phospho-D-glycerate <=> 2-Phospho-D-glycerate. Reaction R01518 (L2BCAN1_00764), as in step 4 of module M00002.
9) 2-Phospho-D-glycerate <=> Phosphoenolpyruvate. Reaction R00658 (L2BCAN1_00615), as in step 5 of module M00002.
10) Phosphoenolpyruvate => Pyruvate. Reaction R00200 (L2BCAN1_00344), as in step 6 of module M00002.

Gluconeogenesis, oxaloacetate => fructose-6P (module M00003, partly present)
1) Oxaloacetate => Phosphoenolpyruvate. GTP + Oxaloacetate <=> GDP + Phosphoenolpyruvate + CO2 (R00431, EC 4.1.1.32). Catalysed by phosphoenolpyruvate carboxykinase (GTP): L2BCAN1_00752. Alternatively: ITP + Oxaloacetate <=> IDP + Phosphoenolpyruvate + CO2 (R00726, EC 4.1.1.32). Catalysed by phosphoenolpyruvate carboxykinase (GTP): L2BCAN1_00752.
2) Phosphoenolpyruvate <=> 2-Phospho-D-glycerate. Reaction R00658 (L2BCAN1_00615), as in step 5 of module M00002.
3) 2-Phospho-D-glycerate <=> 3-Phospho-D-glycerate. Reaction R01518 (L2BCAN1_00764), as in step 4 of module M00002.
4) 3-Phospho-D-glycerate <=> 3-Phospho-D-glyceroyl phosphate. Reaction R01512 (L2BCAN1_00734), as in step 3 of module M00002.
5) 3-Phospho-D-glyceroyl phosphate <=> D-Glyceraldehyde 3-phosphate. Reaction R01061 (L2BCAN1_00532), as in step 2 of module M00002.
6) D-Glyceraldehyde 3-phosphate <=> Glycerone phosphate. Reaction R01015 (L2BCAN1_00339), as in step 1 of module M00002.
7) Glycerone phosphate + D-Glyceraldehyde 3-phosphate <=> D-Fructose 1,6-bisphosphate. Reaction R01068 (L2BCAN1_00220), as in step 4 of module M00001.
8) D-Fructose 1,6-bisphosphate => D-Fructose 6-phosphate. Reaction R00762. No gene is listed for this step.

Further reactions
- alpha-D-Glucose 6-phosphate <=> beta-D-Glucose 6-phosphate (R02739, EC 5.3.1.9). Catalysed by glucose-6-phosphate isomerase: L2BCAN1_00393.
- alpha-D-Glucose 6-phosphate <=> beta-D-Fructose 6-phosphate (R02740, EC 5.3.1.9). Catalysed by glucose-6-phosphate isomerase: L2BCAN1_00393.
- D-Fructose 6-phosphate <=> D-Fructose 1,6-bisphosphate. Diphosphate + D-Fructose 6-phosphate <=> Orthophosphate + D-Fructose 1,6-bisphosphate (R00764, EC 2.7.1.90). Catalysed by diphosphate-dependent phosphofructokinase: L2BCAN1_00210.

Modules complete in this genome
- Glycolysis, core module involving three-carbon compounds (M00002)
- Pyruvate oxidation, pyruvate => acetyl-CoA (M00307)
